AGORA2 Proteus mirabilis ATCC 29906: Citric acid cycle
Organism: Proteus mirabilis ATCC 29906
25 reactions and 34 genes.
Reactions are grouped by the subsystem they have in other AGORA2 strains.

1. aconitase (half-reaction A, Citrate hydro-lyase), EC 4.2.1.3
   Citrate <-> cis-Aconitate + H2O  (cytoplasm)
   Genes: g.2021.peg.3476 or g.2021.peg.1616

2. aconitase (half-reaction B, Isocitrate hydro-lyase), EC 4.2.1.3
   cis-Aconitate + H2O <-> Isocitrate  (cytoplasm)
   Genes: g.2021.peg.3476 or g.2021.peg.1616

3. Isocitrate Dehydrogenase (NADP), EC 1.1.1.42
   Isocitrate + NADP+ -> 2-Oxoglutarate + CO2 + NADPH  (cytoplasm)
   Genes: 525369.4.1170_7.peg or 525369.4.3569_7.peg

4. 2-oxoglutarate dehydrogenase, EC 1.2.4.2
   2-Oxoglutarate + H+ + Thiamine diphosphate -> 3-Carboxy-1-hydroxypropyl-ThPP + CO2  (cytoplasm)
   Genes: 525369.4.1341_11.peg or 525369.4.1342_12.peg

5. 3-Carboxy-1-hydroxypropyl-ThPP:lipoamide, EC 1.2.4.2
   3-Carboxy-1-hydroxypropyl-ThPP + lipoamide <-> S-Succinyldihydrolipoamide + Thiamine diphosphate  (cytoplasm)
   Genes: 525369.4.1341_11.peg or 525369.4.1342_12.peg

6. Isocitrate lyase, EC 4.1.3.1
   Isocitrate -> glyoxylate + Succinate  (cytoplasm)
   Genes: 525369.4.2603_41.peg

7. succinate dehydrogenase
   FAD + Succinate -> FADH2 + Fumarate  (cytoplasm)
   Genes: g.2021.peg.749 or g.2021.peg.582 or ((g.2021.peg.914 or g.2021.peg.1231) and (g.2021.peg.816 or g.2021.peg.1590)) or g.2021.peg.1745 or g.2021.peg.1724

8. fumarate reductase, EC 1.3.99.1
   Fumarate + Menaquinol 8 -> Menaquinone 8 + Succinate  (cytoplasm)
   Genes: 525369.4.1339_22.peg or 525369.4.2154_22.peg or 525369.4.2155_23.peg or 525369.4.2156_24.peg or 525369.4.2157_26.peg

9. Malate dehydrogenase (menaquinone 8 as acceptor), EC 1.1.5.4
   L-malate + Menaquinone 8 -> Menaquinol 8 + Oxaloacetate  (cytoplasm)
   Genes: 525369.4.862_40.peg

10. Malate Dehydrogenase, EC 1.1.1.299, 1.1.1.37
   L-malate + NAD+ <-> H+ + NADH + Oxaloacetate  (cytoplasm)
   Genes: 525369.4.2854_38.peg

11. ITP oxaloacetate carboxy lyase adding ITP phosphoenolpyruvate forming, irreversible
   ITP(3-) + Oxaloacetate -> CO2 + IDP(3-) + Phosphoenolpyruvate  (cytoplasm)
   Genes: g.2021.peg.2353

12. Oxaloacetate synthase, reversible, EC 2.3.3.1, 2.3.3.3, 4.1.3.7
   Citrate + CoA + H+ <-> Acetyl-CoA + H2O + Oxaloacetate  (cytoplasm)
   Genes: 525369.4.1336.peg

13. phosphoenolpyruvate carboxykinase, EC 4.1.1.49
   ATP + Oxaloacetate -> ADP + CO2 + Phosphoenolpyruvate  (cytoplasm)
   Genes: 525369.4.3178_20.peg

14. succinate dehydrogenase (irreversible) (menaquinone8)
   Menaquinone 8 + Succinate -> Fumarate + Menaquinol 8  (cytoplasm)
   Genes: 525369.4.1337_29.peg or 525369.4.1338_33.peg

15. fumarate reductase, EC 1.3.99.1
   2-Demethylmenaquinol 8 + Fumarate -> 2-Demethylmenaquinone 8 + Succinate  (cytoplasm)
   Genes: 525369.4.1339_22.peg or 525369.4.2154_22.peg or 525369.4.2155_23.peg or 525369.4.2156_24.peg or 525369.4.2157_26.peg

16. succinate dehydrogenase (irreversible), EC 1.3.5.2
   Ubiquinone-8 + Succinate -> Fumarate + Ubiquinol-8  (cytoplasm)
   Genes: 525369.4.1337_29.peg or 525369.4.1338_33.peg

17. fumarate reductase, EC 1.3.99.1
   Fumarate + Ubiquinol-8 -> Ubiquinone-8 + Succinate  (cytoplasm)

18. succinyl-CoA synthetase (ADP-forming), EC 6.2.1.5
   ATP + CoA + Succinate <-> ADP + phosphate + Succinyl-CoA  (cytoplasm)
   Genes: 525369.4.1343_21.peg or 525369.4.1344_20.peg

19. succinyl-CoA:enzyme N6-(dihydrolipoyl)lysine S-succinyltransferase, irreversible
   dihydrolipoamide + Succinyl-CoA -> S-Succinyldihydrolipoamide + CoA  (cytoplasm)
   Genes: 525369.4.1341_11.peg or 525369.4.1342_12.peg

20. Fumarase, EC 4.2.1.2
   Fumarate + H2O <-> L-malate  (cytoplasm)
   Genes: 525369.4.172_36.peg

21. (S)-Malate:FAD oxidoreductase, irreversible
   FAD + L-malate -> FADH2 + Oxaloacetate  (cytoplasm)
   Genes: g.2021.peg.3074

22. Malate dehydrogenase (ubiquinone 8 as acceptor), EC 1.1.5.4
   L-malate + Ubiquinone-8 -> Oxaloacetate + Ubiquinol-8  (cytoplasm)
   Genes: 525369.4.862_40.peg

23. malic enzyme (NAD), EC 1.1.1.38
   L-malate + NAD+ -> CO2 + NADH + Pyruvate  (cytoplasm)
   Genes: g.2021.peg.617

24. Citrate Lyase, EC 4.1.3.6
   Citrate -> Acetate + Oxaloacetate  (cytoplasm)
   Genes: g.2021.peg.1931 or g.2021.peg.459

25. succinate dehyrdogenase, EC 1.3.99.1
   FADH2 + Ubiquinone-8 <-> FAD + Ubiquinol-8  (cytoplasm)
   Genes: ((g.2021.peg.1231 or g.2021.peg.914) and (g.2021.peg.816 or g.2021.peg.1590)) or g.2021.peg.749 or g.2021.peg.582